Reactions with no subsystem in Anaeromyxobacter dehalogenans (part 2 of 7)
Subsystem of Anaeromyxobacter dehalogenans 2CP-C SEED model (ModelSEED/ProjectNotebooks), a genome-scale metabolic model of Anaeromyxobacter dehalogenans. It holds 696 reactions and 469 genes.

reaction | equation | compartment | EC | gene rule | PMID
phosphatidylglycerol phosphate phosphatase (n-C14:1) | H2O + Phosphatidylglycerophosphate ditetradec-7-enoyl → Phosphate + H+ + Phosphatidylglycerol ditetradec-7-enoyl | cytosol | 3.1.3.27 | peg.3601 | -
Lysophospholipase L1 (2-acylglycerophosphotidate, n-C14:1) (periplasm) | H2O + 1-tetradec-7-enoyl-sn-glycerol 3-phosphate ⇌ H+ + Glycerol-3-phosphate + tetradecenoate | cytosol | 3.1.1.5 | peg.3560 | -
glycerol-3-phosphate acyltransferase (C12:0) | Glycerol-3-phosphate + Dodecanoyl-ACP → ACP + 1-dodecanoyl-sn-glycerol 3-phosphate | cytosol | 2.3.1.15 | peg.1285 or (peg.2743 and peg.4180) | -
1-tetradecanoyl-sn-glycerol 3-phosphate O-acyltransferase (n-C12:0) | Dodecanoyl-ACP + 1-dodecanoyl-sn-glycerol 3-phosphate → ACP + 1,2-didodecanoyl-sn-glycerol 3-phosphate | cytosol | 2.3.1.51 | peg.1595 or peg.2070 or peg.253 or peg.3913 | -
diacylglycerol kinase (n-C12:0) | ATP + 1,2-Diacyl-sn-glycerol didodecanoyl ⇌ ADP + 1,2-didodecanoyl-sn-glycerol 3-phosphate | cytosol | 2.7.1.107 | peg.760 | -
CDP-diacylglycerol synthetase (n-C12:0) | CTP + 1,2-didodecanoyl-sn-glycerol 3-phosphate ⇌ PPi + CDP-1,2-didodecanoylglycerol | cytosol | 2.7.7.41 | peg.3572 | -
Phosphatidylserine syntase (n-C12:0) | L-Serine + CDP-1,2-didodecanoylglycerol → CMP + H+ + phosphatidylserine didodecanoyl | cytosol | 2.7.8.8 | peg.3600 | -
Phosphatidylserine decarboxylase (n-C12:0) | 2 H+ + phosphatidylserine didodecanoyl ⇌ CO2 + phosphatidylethanolamine didodecanoyl | cytosol | 4.1.1.65 | peg.1504 | -
Phosphatidylglycerol synthase (n-C16:1) | Glycerol-3-phosphate + CDP-1,2-dihexadec-9-enoylglycerol ⇌ CMP + Phosphatidylglycerophosphate dihexadec-9-enoyl | cytosol | 2.7.8.5 | peg.1976 or peg.2848 or peg.3551 or peg.4134 | -
phosphatidylglycerol phosphate phosphatase (n-C16:1) | H2O + Phosphatidylglycerophosphate dihexadec-9-enoyl → Phosphate + H+ + Phosphatidylglycerol dihexadec-9-enoyl | cytosol | 3.1.3.27 | peg.3601 | -
Lysophospholipase L2 (2-acylglycerophosphotidate, n-C14:1) | H2O + 2-tetradec-7-enoyl-sn-glycerol 3-phosphate ⇌ H+ + Glycerol-3-phosphate + tetradecenoate | cytosol | 3.1.1.5 | peg.3560 | -
glycerol-3-phosphate acyltransferase (C18:0) | Glycerol-3-phosphate + Octadecanoyl-ACP → ACP + 1-octadecanoyl-sn-glycerol 3-phosphate | cytosol | 2.3.1.15 | peg.1285 or (peg.2743 and peg.4180) | -
1-octadecanoyl-sn-glycerol 3-phosphate O-acyltransferase (n-C18:0) | Octadecanoyl-ACP + 1-octadecanoyl-sn-glycerol 3-phosphate → ACP + 1,2-dioctadecanoyl-sn-glycerol 3-phosphate | cytosol | 2.3.1.51 | peg.1595 or peg.2070 or peg.253 or peg.3913 | -
glycerol-3-phosphate dehydrogenase (demethylmenaquinone-8) | Glycerol-3-phosphate + 2-Demethylmenaquinone 8 → Glycerone-phosphate + 2-Demethylmenaquinol 8 | cytosol | 1.1.99.5 | peg.2523 and peg.2524 and peg.763 | -
fumarate reductase | Fumarate + 2-Demethylmenaquinol 8 ⇌ Succinate + 2-Demethylmenaquinone 8 | cytosol | 1.3.99.1 | peg.2088 or (peg.2629 and peg.2630) or (peg.2924 and peg.2925) | -
fumarate reductase | Fumarate + Menaquinol 8 ⇌ Succinate + Menaquinone 8 | cytosol | 1.3.99.1 | peg.2088 or (peg.2629 and peg.2630) or (peg.2924 and peg.2925) | -
succinate transporter in/out via proton symport | Succinate [extracellular] + H+ [extracellular] ⇌ Succinate [cytosol] + H+ [cytosol] | several | 2.A.56.-.- | peg.2884 or peg.3965 | -
Succinate-semialdehyde:NADP+ oxidoreductase | H2O + NADP + 4-Oxobutanoate ⇌ NADPH + Succinate + 2 H+ | cytosol | 1.2.1.16 | peg.3016 | -
succinate transport via proton symport (2 H) | Succinate [extracellular] + 2 H+ [extracellular] ⇌ Succinate [cytosol] + 2 H+ [cytosol] | several | - | peg.2092 | -
Succinate-semialdehyde:NAD+ oxidoreductase | H2O + NAD + 4-Oxobutanoate ⇌ NADH + Succinate + 2 H+ | cytosol | 1.2.1.16 | peg.3016 | -
succinate dehydrogenase (irreversible) | Succinate + Ubiquinone-8 ⇌ Fumarate + Ubiquinol-8 | cytosol | 1.3.99.1 | peg.2088 or (peg.2629 and peg.2630) or (peg.2924 and peg.2925) | -
fumarate transport in/out via proton symport | H+ [extracellular] + Fumarate [extracellular] ⇌ H+ [cytosol] + Fumarate [cytosol] | several | 2.A.56.-.- | peg.2884 or peg.3965 | -
Fumarate transport via proton symport (2 H) | 2 H+ [extracellular] + Fumarate [extracellular] ⇌ 2 H+ [cytosol] + Fumarate [cytosol] | several | - | peg.2092 | -
Trimethylamine N-oxide reductase (menaquinol 8) | H+ [extracellular] + (CH3)3NO [extracellular] + Menaquinol 8 [cytosol] ⇌ H2O [extracellular] + (CH3)3N [extracellular] + Menaquinone 8 [cytosol] | several | - | peg.2749 | -
Trimethylamine N-oxide reductase (demethylmenaquinol 8) | H+ [extracellular] + (CH3)3NO [extracellular] + 2-Demethylmenaquinol 8 [cytosol] ⇌ H2O [extracellular] + (CH3)3N [extracellular] + 2-Demethylmenaquinone 8 [cytosol] | several | - | peg.2749 | -
NADH dehydrogenase (demethylmenaquinone-8 & 0 protons) | NADH + H+ + 2-Demethylmenaquinone 8 → NAD + 2-Demethylmenaquinol 8 | cytosol | 1.6.5.3 | peg.2145 | -
NADH dehydrogenase (demethylmenaquinone-8 & 2.8 protons) | NADH [cytosol] + 3.8 H+ [cytosol] + 2-Demethylmenaquinone 8 [cytosol] ⇌ NAD [cytosol] + 2.8 H+ [extracellular] + 2-Demethylmenaquinol 8 [cytosol] | several | 1.6.5.3 | peg.2569 | -
Glycolate oxidase | Glycolate + 2-Demethylmenaquinone 8 → Glyoxalate + 2-Demethylmenaquinol 8 | cytosol | - | peg.1956 or (peg.2857 and peg.2858 and peg.2859) | -
aldehyde dehydrogenase (glyoxylate, NAD) | H2O + NAD + Glyoxalate ⇌ NADH + 2 H+ + Oxalate | cytosol | - | peg.1139 | -
Glycolate:NADP+ oxidoreductase | NADP + Glycolate ⇌ NADPH + Glyoxalate + H+ | cytosol | 1.1.1.79 | peg.1852 | -
Glycolate oxidase | Glycolate + Ubiquinone-8 ⇌ Glyoxalate + Ubiquinol-8 | cytosol | - | peg.1956 or (peg.2857 and peg.2858 and peg.2859) | -
Hydrogenase (Demethylmenaquinone-8: 2 protons) | 2 H+ [cytosol] + H2 [cytosol] + 2-Demethylmenaquinone 8 [cytosol] → 2 H+ [extracellular] + 2-Demethylmenaquinol 8 [cytosol] | several | 1.18.99.1 | peg.476 and peg.479 | -
S-adenosylmethione:2-demethylmenaquinone methyltransferase | S-Adenosyl-L-methionine + 2-Demethylmenaquinone 8 → S-Adenosyl-homocysteine + H+ + Menaquinone 8 | cytosol | - | peg.372 | -
3-demethylubiquinone-9 3-o-methyltransferase | S-Adenosyl-L-methionine + 2-Octaprenyl-3-methyl-5-hydroxy-6-methoxy-1,4-benzoquinone ⇌ S-Adenosyl-homocysteine + Ubiquinone-8 | cytosol | 2.1.1.64 | peg.3893 | -
NADH dehydrogenase (menaquinone-8 & 0 protons) | NADH + H+ + Menaquinone 8 → NAD + Menaquinol 8 | cytosol | 1.6.5.3 | peg.2145 | -
cytochrome oxidase bd (menaquinol-8: 2 protons) | 0.5 O2 [cytosol] + 2 H+ [cytosol] + Menaquinol 8 [cytosol] → H2O [cytosol] + 2 H+ [extracellular] + Menaquinone 8 [cytosol] | several | - | (peg.2396 and peg.2397) or peg.2628 or peg.2926 or (peg.3718 and peg.3719) | -
Nitrate reductase (Menaquinol-8) | 2 H+ [cytosol] + Nitrate [cytosol] + Menaquinol 8 [cytosol] ⇌ H2O [cytosol] + 2 H+ [extracellular] + Nitrite [cytosol] + Menaquinone 8 [cytosol] | several | - | (peg.2162 and peg.2163 and peg.2164 and peg.2165) or peg.905 | -
ammonium-hydroxide:NAD(P)+ oxidoreductase | 3 NADPH + 5 H+ + Nitrite → 2 H2O + 3 NADP + NH3 | cytosol | 1.7.1.4 | peg.1960 | -
ammonia:ferricytochrome-c oxidoreductase | 2 H2O + NH3 + 6 Cytochrome c3+ ⇌ 8 H+ + Nitrite + 6 Cytochrome c2+ | cytosol | 1.7.2.2 | peg.2894 or peg.907 | -
ammonium-hydroxide:NADP+ oxidoreductase | 3 NADH + 5 H+ + Nitrite → 2 H2O + 3 NAD + NH3 | cytosol | 1.7.1.4 | peg.1960 | -
Nitrate reductase (Ubiquinol-8) | 2 H+ [cytosol] + Nitrate [cytosol] + Ubiquinol-8 [cytosol] ⇌ H2O [cytosol] + 2 H+ [extracellular] + Nitrite [cytosol] + Ubiquinone-8 [cytosol] | several | 1.7.99.4 | (peg.2162 and peg.2163 and peg.2164 and peg.2165) or peg.905 | -
nitrite transport in via proton symport | H+ [extracellular] + Nitrite [extracellular] ⇌ H+ [cytosol] + Nitrite [cytosol] | several | - | peg.2166 | -
cytochrome-c oxidase (H+/e- = 2) | 0.5 O2 [cytosol] + 6 H+ [cytosol] + 2 Cytochrome c2+ [cytosol] ⇌ H2O [cytosol] + 4 H+ [extracellular] + 2 Cytochrome c3+ [cytosol] | several | 1.9.3.1 | (peg.2265 and peg.2266 and peg.2267) or (peg.800 and peg.801 and peg.802) | -
NADPH Quinone Reductase (Menaquinone-8) | NADPH + H+ + Menaquinone 8 → NADP + Menaquinol 8 | cytosol | 1.6.99.6 | peg.2569 | -
NADH dehydrogenase (menaquinone-8 & 2 protons) | NADH [cytosol] + 3 H+ [cytosol] + Menaquinone 8 [cytosol] ⇌ NAD [cytosol] + 2 H+ [extracellular] + Menaquinol 8 [cytosol] | several | 1.6.5.3 | peg.2569 | -
Hydrogenase (menaquinone8: 2 protons) | 2 H+ [cytosol] + H2 [cytosol] + Menaquinone 8 [cytosol] → 2 H+ [extracellular] + Menaquinol 8 [cytosol] | several | 1.18.99.1 | peg.476 and peg.479 | -
Glycolate oxidase | Glycolate + Menaquinone 8 → Glyoxalate + Menaquinol 8 | cytosol | - | peg.1956 or (peg.2857 and peg.2858 and peg.2859) | -
glycerol-3-phosphate dehydrogenase (menaquinone-8) | Glycerol-3-phosphate + Menaquinone 8 → Glycerone-phosphate + Menaquinol 8 | cytosol | 1.1.99.5 | peg.2523 and peg.2524 and peg.763 | -
dihydroorotic acid (menaquinone-8) | S-Dihydroorotate + Menaquinone 8 → Orotate + Menaquinol 8 | cytosol | 1.3.3.1 | peg.1290 or peg.759 | -
Orotidine-5'-phosphate:pyrophosphate phosphoribosyltransferase | PRPP + Orotate → PPi + Orotidylic acid | cytosol | 2.4.2.10 | peg.3556 | -
Orotidine-5'-phosphate carboxy-lyase | H+ + Orotidylic acid → CO2 + UMP | cytosol | 4.1.1.23 | peg.3931 | -
UDPMurAc(oyl-L-Ala-D-gamma-Glu-L-Lys-D-Ala-D-Ala):undecaprenyl- | Undecaprenylphosphate + UDP-N-acetylmuramoyl-L-alanyl-D-glutamyl-6-carboxy-L-lysyl-D-alanyl- D-alanine ⇌ UMP + Undecaprenyl-diphospho-N-acetylmuramoyl-L-alanyl-D-glutamyl-meso-2-6-diaminopimeloyl-D-alanyl-D-alanine | cytosol | 2.7.8.13 | peg.3756 | -
ATP:nucleoside-phosphate phosphotransferase | ATP + UMP ⇌ ADP + UDP | cytosol | 2.7.4.4 | peg.278 | -
teichuronic acid (n=45), unlinked, GalNAc-GlcA repeated | 45 UDPglucuronate + 45 UDP-N-acetyl-D-galactosamine ⇌ 45 UDP + 45 H+ + 45 UMP + teichuronic acid (GlcA + GalNac, 45 repeating unit) | cytosol | - | peg.4286 | -
UDPMurAc(oyl-L-Ala-D-gamma-Glu-L-Lys-D-Ala-D-Ala):undecaprenyl- | Undecaprenylphosphate + UDPMurAc(oyl-L-Ala-D-gamma-Glu-L-Lys-D-Ala-D-Ala) ⇌ UMP + MurAc(oyl-L-Ala-D-gamma-Glu-L-Lys-D-Ala-D-Ala)-diphospho- undecaprenol | cytosol | 2.7.8.13 | peg.3756 | -
UDP-N-acetylglucosamine:undecaprenylphosphate N-acetylglucosamine -1-phosphate transferase | UDP-N-acetylglucosamine + Undecaprenylphosphate ⇌ UMP + Undecaprenyl diphospho N-acetyl-glucosamine | cytosol | 2.7.8.33 | peg.4263 | -
UDP-N-acetyl-D-mannosamine:N-acetyl-beta-D- | UDP-N-acetyl-D-mannosamine + Undecaprenyl diphospho N-acetyl-glucosamine ⇌ UDP + N-Acetyl-beta-D-mannosaminyl-1,4-N-acetyl-D- glucosaminyldiphosphoundecaprenol | cytosol | 2.4.1.187 | peg.221 or peg.2761 or peg.4269 | -
UDP-N-acetylglucosamine-N-acetylmuramyl-(pentapeptide)pyrophosphoryl-undecaprenol N-acetylglucosamine transferase | UDP-N-acetylglucosamine + MurAc(oyl-L-Ala-D-gamma-Glu-L-Lys-D-Ala-D-Ala)-diphospho- undecaprenol ⇌ UDP + Undecaprenyl-diphospho-N-acetylmuramoyl-(N-acetylglucosamine)-L-alanyl-gamma-D-glutamyl-L-lysyl-D-alanyl-D-alanine | cytosol | 2.4.1.227 | peg.3759 | -
Undecaprenyl-diphospho-N-acetylmuramoyl-(N-acetylglucosamine)- | ATP + NH3 + Undecaprenyl-diphospho-N-acetylmuramoyl-(N-acetylglucosamine)-L-alanyl-gamma-D-glutamyl-L-lysyl-D-alanyl-D-alanine → ADP + Phosphate + H+ + Undecaprenyl-diphospho-N-acetylmuramoyl-(N-acetylglucosamine)-L-alanyl-D-isoglutaminyl-L-lysyl-D-alanyl-D-alanine | cytosol | 6.3.1.2 | peg.4238 | -
UDP-N-acetylglucosamine-N-acetylmuramyl-(pentapeptide)pyrophosphoryl-undecaprenol N-acetylglucosamine transferase | UDP-N-acetylglucosamine + Undecaprenyl-diphospho-N-acetylmuramoyl-L-alanyl-D-glutamyl-meso-2-6-diaminopimeloyl-D-alanyl-D-alanine ⇌ UDP + Undecaprenyl-diphospho-N-acetylmuramoyl--N-acetylglucosamine-L-ala-D-glu-meso-2-6-diaminopimeloyl-D-ala-D-ala | cytosol | 2.4.1.227 | peg.3759 | -
Undecaprenyl-diphospho-N-acetylmuramoyl-(N-acetylglucosamine)- | ATP + NH3 + Undecaprenyl-diphospho-N-acetylmuramoyl--N-acetylglucosamine-L-ala-D-glu-meso-2-6-diaminopimeloyl-D-ala-D-ala → ADP + Phosphate + H+ + Undecaprenyl-diphospho-N-acetylmuramoyl-(N-acetylglucosamine)-L-alanyl-D-glutaminyl-meso-2,6-diaminopimeloyl-D-alanyl-D-alanine | cytosol | 6.3.1.2 | peg.4238 | -
NADPH Quinone Reductase (2-Demethylmenaquinone-8) | NADPH + H+ + 2-Demethylmenaquinone 8 → NADP + 2-Demethylmenaquinol 8 | cytosol | 1.6.99.6 | peg.2569 | -
Phosphatidylglycerol synthase (n-C18:1) | Glycerol-3-phosphate + CDP-1,2-dioctadec-11-enoylglycerol ⇌ CMP + Phosphatidylglycerophosphate dioctadec-11-enoyl | cytosol | 2.7.8.5 | peg.1976 or peg.2848 or peg.3551 or peg.4134 | -
phosphatidylglycerol phosphate phosphatase (n-C18:1) | H2O + Phosphatidylglycerophosphate dioctadec-11-enoyl → Phosphate + H+ + Phosphatidylglycerol dioctadec-11-enoyl | cytosol | 3.1.3.27 | peg.3601 | -
Lysophospholipase L2 (2-acylglycerophosphotidate, n-C12:0) | H2O + 2-dodecanoyl-sn-glycerol 3-phosphate ⇌ H+ + Glycerol-3-phosphate + ddca | cytosol | 3.1.1.5 | peg.3560 | -
glycerol-3-phosphate acyltransferase (C16:1) | Glycerol-3-phosphate + Hexadecenoyl-ACP → ACP + 1-hexadec-9-enoyl-sn-glycerol 3-phosphate | cytosol | 2.3.1.15 | peg.1285 or (peg.2743 and peg.4180) | -
1-hexadec-7-enoyl-sn-glycerol 3-phosphate O-acyltransferase (n-C16:1) | Hexadecenoyl-ACP + 1-hexadec-9-enoyl-sn-glycerol 3-phosphate → ACP + 1,2-dihexadec-9-enoyl-sn-glycerol 3-phosphate | cytosol | 2.3.1.51 | peg.1595 or peg.2070 or peg.253 or peg.3913 | -
diacylglycerol kinase (n-C16:1) | ATP + 1,2-Diacyl-sn-glycerol dihexadec-9-enoyl ⇌ ADP + 1,2-dihexadec-9-enoyl-sn-glycerol 3-phosphate | cytosol | 2.7.1.107 | peg.760 | -
CDP-diacylglycerol synthetase (n-C16:1) | CTP + 1,2-dihexadec-9-enoyl-sn-glycerol 3-phosphate ⇌ PPi + CDP-1,2-dihexadec-9-enoylglycerol | cytosol | 2.7.7.41 | peg.3572 | -
Phosphatidylserine syntase (n-C16:1) | L-Serine + CDP-1,2-dihexadec-9-enoylglycerol → CMP + H+ + phosphatidylserine dihexadec-9-enoyl | cytosol | 2.7.8.8 | peg.3600 | -
Phosphatidylserine decarboxylase (n-C16:1) | 2 H+ + phosphatidylserine dihexadec-9-enoyl ⇌ CO2 + phosphatidylethanolamine dihexadec-9enoyl | cytosol | 4.1.1.65 | peg.1504 | -
Lysophospholipase L2 (2-acylglycerophosphotidate, n-C16:1) | H2O + 2-hexadec-9-enoyl-sn-glycerol 3-phosphate ⇌ H+ + Glycerol-3-phosphate + hexadecenoate | cytosol | 3.1.1.5 | peg.3560 | -
Lysophospholipase L1 (2-acylglycerophosphotidate, n-C18:1) (periplasm) | H2O + 1-octadec-11-enoyl-sn-glycerol 3-phosphate ⇌ H+ + Glycerol-3-phosphate + octadecenoate | cytosol | 3.1.1.5 | peg.3560 | -
glycerol-3-phosphate acyltransferase (C18:1) | Glycerol-3-phosphate + Octadecenoyl-ACP → ACP + 1-octadec-11-enoyl-sn-glycerol 3-phosphate | cytosol | 2.3.1.15 | peg.1285 or (peg.2743 and peg.4180) | -
1-octadec-7-enoyl-sn-glycerol 3-phosphate O-acyltransferase (n-C18:1) | Octadecenoyl-ACP + 1-octadec-11-enoyl-sn-glycerol 3-phosphate → ACP + 1,2-dioctadec-11-enoyl-sn-glycerol 3-phosphate | cytosol | 2.3.1.51 | peg.1595 or peg.2070 or peg.253 or peg.3913 | -
CDP-diacylglycerol synthetase (n-C18:1) | CTP + 1,2-dioctadec-11-enoyl-sn-glycerol 3-phosphate ⇌ PPi + CDP-1,2-dioctadec-11-enoylglycerol | cytosol | 2.7.7.41 | peg.3572 | -
Phosphatidylserine syntase (n-C18:1) | L-Serine + CDP-1,2-dioctadec-11-enoylglycerol → CMP + H+ + phosphatidylserine dioctadec-11-enoyl | cytosol | 2.7.8.8 | peg.3600 | -
Phosphatidylserine decarboxylase (n-C18:1) | 2 H+ + phosphatidylserine dioctadec-11-enoyl ⇌ CO2 + phosphatidylethanolamine dioctadec-11-enoyl | cytosol | 4.1.1.65 | peg.1504 | -
diacylglycerol kinase (n-C18:1) | ATP + 1,2-Diacyl-sn-glycerol dioctadec-11-enoyl ⇌ ADP + 1,2-dioctadec-11-enoyl-sn-glycerol 3-phosphate | cytosol | 2.7.1.107 | peg.760 | -
Lysophospholipase L1 (2-acylglycerophosphoglycerol, n-C18:1) (periplasm) | H2O + 1-Acyl-sn-glycero-3-phosphoglycerol octadec-11-enoyl ⇌ H+ + Glycerophosphoglycerol + octadecenoate | cytosol | 3.1.1.5 | peg.3560 | -
Lysophospholipase L1 (2-acylglycerophosphoglycerol, n-C16:1) (periplasm) | H2O + 1-Acyl-sn-glycero-3-phosphoglycerol hexadec-9-enoyl ⇌ H+ + Glycerophosphoglycerol + hexadecenoate | cytosol | 3.1.1.5 | peg.3560 | -
Lysophospholipase L2 (2-acylglycerophosphoglycerol, n-C12:0) | H2O + 2-Acyl-sn-glycero-3-phosphoglycerol dodecanoyl ⇌ H+ + ddca + Glycerophosphoglycerol | cytosol | 3.1.1.5 | peg.3560 | -
Lysophospholipase L2 (2-acylglycerophosphoethanolamine, n-C12:0) | H2O + 2-Acyl-sn-glycero-3-phosphoethanolamine dodecanoyl ⇌ H+ + Glycerophosphoethanolamine + ddca | cytosol | 3.1.1.5 | peg.3560 | -
Lysophospholipase L2 (2-acylglycerophosphoethanolamine, n-C16:0) | H2O + 2-Acyl-sn-glycero-3-phosphoethanolamine (n-C16:0) ⇌ H+ + Palmitate + Glycerophosphoethanolamine | cytosol | 3.1.1.5 | peg.3560 | -
Hexadecanoate transport via proton symport | H+ [extracellular] + Palmitate [extracellular] ⇌ H+ [cytosol] + Palmitate [cytosol] | several | - | peg.32 | -
Lysophospholipase L2 (2-acylglycerophosphoglycerol, n-C16:0) | H2O + 2-Acyl-sn-glycero-3-phosphoglycerol hexadecanoyl ⇌ H+ + Palmitate + Glycerophosphoglycerol | cytosol | 3.1.1.5 | peg.3560 | -
Lysophospholipase L2 (2-acylglycerophosphoglycerol, n-C16:1) | H2O + 2-Acyl-sn-glycero-3-phosphoglycerol hexadec-9-enoyl ⇌ H+ + Glycerophosphoglycerol + hexadecenoate | cytosol | 3.1.1.5 | peg.3560 | -
Lysophospholipase L2 (2-acylglycerophosphoglycerol, n-C14:1) | H2O + 2-Acyl-sn-glycero-3-phosphoglycerol tetradec-7-enoyl ⇌ H+ + Glycerophosphoglycerol + tetradecenoate | cytosol | 3.1.1.5 | peg.3560 | -
Lysophospholipase L1 (2-acylglycerophosphoglycerol, n-C14:1) (periplasm) | H2O + 1-Acyl-sn-glycero-3-phosphoglycerol tetradec-7-enoyl ⇌ H+ + Glycerophosphoglycerol + tetradecenoate | cytosol | 3.1.1.5 | peg.3560 | -
Lysophospholipase L1 (2-acylglycerophosphoglycerol, n-C14:0) (periplasm) | H2O + 1-Acyl-sn-glycero-3-phosphoglycerol tetradecanoyl ⇌ H+ + Glycerophosphoglycerol + Myristic acid | cytosol | 3.1.1.5 | peg.3560 | -
Lysophospholipase L1 (2-acylglycerophosphoglycerol, n-C18:0) (periplasm) | H2O + 1-Acyl-sn-glycero-3-phosphoglycerol octadecanoyl ⇌ H+ + Glycerophosphoglycerol + ocdca_C18H35O2 | cytosol | 3.1.1.5 | peg.3560 | -
Lysophospholipase L1 (2-acylglycerophosphoglycerol, n-C18:0) (periplasm) | H2O + 1-Acyl-sn-glycero-3-phosphoglycerol octadecanoyl ⇌ H+ + ocdca + Glycerophosphoglycerol | cytosol | 3.1.1.5 | peg.3560 | -
Octadecanoate transport via proton symport | H+ [extracellular] + ocdca [extracellular] ⇌ H+ [cytosol] + ocdca [cytosol] | several | - | peg.32 | -
fatty-acid--CoA ligase (octadecanoate) | ATP + CoA + H+ + ocdca → PPi + AMP + strcoa | cytosol | 6.2.1.3 | peg.1161 or peg.1432 or peg.2337 or peg.2351 or peg.2777 or peg.2878 or peg.2896 or peg.3001 or peg.922 | -
Lysophospholipase L2 (2-acylglycerophosphoethanolamine, n-C18:0) | H2O + 2-Acyl-sn-glycero-3-phosphoethanolamine (n-C18:0) ⇌ H+ + Glycerophosphoethanolamine + ocdca | cytosol | 3.1.1.5 | peg.3560 | -
Lysophospholipase L1 (2-acylglycerophosphoethanolamine, n-C14:0) (periplasm) | H2O + 1-Acyl-sn-glycero-3-phosphoethanolamine tetradecanoyl ⇌ H+ + Glycerophosphoethanolamine + Myristic acid | cytosol | 3.1.1.5 | peg.3560 | -
Lysophospholipase L2 (2-acylglycerophosphoethanolamine, n-C14:0) | H2O + 2-Acyl-sn-glycero-3-phosphoethanolamine tetradecanoyl ⇌ H+ + Glycerophosphoethanolamine + Myristic acid | cytosol | 3.1.1.5 | peg.3560 | -
fatty-acid--CoA ligase (tetradecanoate) | ATP + CoA + H+ + Myristic acid → PPi + AMP + Myristoyl-CoA | cytosol | 6.2.1.3 | peg.1161 or peg.1432 or peg.2337 or peg.2351 or peg.2777 or peg.2878 or peg.2896 or peg.3001 or peg.922 | -
Lysophospholipase L2 (2-acylglycerophosphoglycerol, n-C14:0) | H2O + 2-Acyl-sn-glycero-3-phosphoglycerol tetradecanoyl ⇌ H+ + Glycerophosphoglycerol + Myristic acid | cytosol | 3.1.1.5 | peg.3560 | -
Lysophospholipase L2 (2-acylglycerophosphoglycerol, n-C18:0) | H2O + 2-Acyl-sn-glycero-3-phosphoglycerol octadecanoyl ⇌ H+ + ocdca + Glycerophosphoglycerol | cytosol | 3.1.1.5 | peg.3560 | -
Tetradecanoate transport via proton symport | H+ [extracellular] + Myristic acid [extracellular] ⇌ H+ [cytosol] + Myristic acid [cytosol] | several | - | peg.32 | -
fatty-acid--CoA ligase (hexadecenoate), peroxisomal | ATP + CoA + H+ + hexadecenoate → PPi + AMP + Hexadecenoyl-CoA | cytosol | 6.2.1.3 | peg.1161 or peg.1432 or peg.2337 or peg.2351 or peg.2777 or peg.2878 or peg.2896 or peg.3001 or peg.922 | -
fatty-acid--CoA ligase (octadecenoate) | ATP + CoA + H+ + octadecenoate → PPi + AMP + Octadecenoyl-CoA | cytosol | 6.2.1.3 | peg.1161 or peg.1432 or peg.2337 or peg.2351 or peg.2777 or peg.2878 or peg.2896 or peg.3001 or peg.922 | -
4-methyl-3-oxo-hexanoyl-ACP:NADP+ oxidoreductase | NADPH + H+ + 4-methyl-3-oxo-hexanoyl-ACP ⇌ NADP + 4-methyl-3-hydroxy-hexanoyl-ACP | cytosol | 1.1.1.0 | peg.1213 or peg.2740 or peg.3151 or peg.549 | -
4-methyl-3-hydroxy-hexanoyl-ACP hydro-lyase | 4-methyl-3-hydroxy-hexanoyl-ACP ⇌ H2O + 4-methyl-trans-hex-2-enoyl-ACP | cytosol | 4.2.1.0 | peg.1081 | -
4-methyl-trans-hex-2-enoyl-ACP:NADP+ oxidoreductase (A-specific) | NADPH + H+ + 4-methyl-trans-hex-2-enoyl-ACP → NADP + 4-methyl-hexanoyl-ACP | cytosol | 1.3.1.0 | peg.3132 | -
4-methyl-hexanoyl-ACP:malonyl-[acyl-carrier-protein] C-acyltransferase (decarboxylating) | H+ + Malonyl-acyl-carrierprotein- + 4-methyl-hexanoyl-ACP → CO2 + ACP + 6-methyl-3-oxo-octanoyl-ACP | cytosol | 2.3.1.0 | peg.2738 and peg.2742 | -
6-methyl-3-oxo-octanoyl-ACP:NADP+ oxidoreductase | NADPH + H+ + 6-methyl-3-oxo-octanoyl-ACP ⇌ NADP + 6-methyl-3-hydroxy-octanoyl-ACP | cytosol | 1.1.1.0 | peg.1213 or peg.2740 or peg.3151 or peg.549 | -
6-methyl-3-hydroxy-octanoyl-ACP hydro-lyase | 6-methyl-3-hydroxy-octanoyl-ACP ⇌ H2O + 6-methyl-trans-oct-2-enoyl-ACP | cytosol | 4.2.1.0 | peg.1081 | -
6-methyl-trans-oct-2-enoyl-ACP:NAD+ oxidoreductase (A-specific) | NADH + H+ + 6-methyl-trans-oct-2-enoyl-ACP → NAD + 6-methyl-octanoyl-ACP | cytosol | 1.3.1.0 | peg.3468 | -
6-methyl-octanoyl-ACP:malonyl-[acyl-carrier-protein] C-acyltransferase (decarboxylating) | H+ + Malonyl-acyl-carrierprotein- + 6-methyl-octanoyl-ACP → CO2 + ACP + 8-methyl-3-oxo-decanoyl-ACP | cytosol | 2.3.1.0 | peg.2738 and peg.2742 | -
8-methyl-3-oxo-decanoyl-ACP:NADP+ oxidoreductase | NADPH + H+ + 8-methyl-3-oxo-decanoyl-ACP ⇌ NADP + 8-methyl-3-hydroxy-decanoyl-ACP | cytosol | 1.1.1.0 | peg.1213 or peg.2740 or peg.3151 or peg.549 | -
8-methyl-3-hydroxy-decanoyl-ACP hydro-lyase | 8-methyl-3-hydroxy-decanoyl-ACP ⇌ H2O + 8-methyl-trans-dec-2-enoyl-ACP | cytosol | 4.2.1.0 | peg.1081 | -
8-methyl-trans-dec-2-enoyl-ACP:NADP+ oxidoreductase (A-specific) | NADPH + H+ + 8-methyl-trans-dec-2-enoyl-ACP → NADP + 8-methyl-decanoyl-ACP | cytosol | 1.3.1.0 | peg.3132 | -
8-methyl-decanoyl-ACP:malonyl-[acyl-carrier-protein] C-acyltransferase (decarboxylating) | H+ + Malonyl-acyl-carrierprotein- + 8-methyl-decanoyl-ACP → CO2 + ACP + 10-methyl-3-oxo-dodecanoyl-ACP | cytosol | 2.3.1.0 | peg.2738 and peg.2742 | -
10-methyl-3-oxo-dodecanoyl-ACP:NADP+ oxidoreductase | NADPH + H+ + 10-methyl-3-oxo-dodecanoyl-ACP ⇌ NADP + 10-methyl-3-hydroxy-dodecanoyl-ACP | cytosol | 1.1.1.0 | peg.1213 or peg.2740 or peg.3151 or peg.549 | -
10-methyl-3-hydroxy-dodecanoyl-ACP hydro-lyase | 10-methyl-3-hydroxy-dodecanoyl-ACP ⇌ H2O + 10-methyl-trans-dodec-2-enoyl-ACP | cytosol | 4.2.1.0 | peg.1081 | -
10-methyl-trans-dodec-2-enoyl-ACP:NADP+ oxidoreductase (A-specific) | NADPH + H+ + 10-methyl-trans-dodec-2-enoyl-ACP → NADP + 10-methyl-dodecanoyl-ACP | cytosol | 1.3.1.0 | peg.3132 | -
10-methyl-dodecanoyl-ACP:malonyl-[acyl-carrier-protein] C-acyltransferase (decarboxylating) | H+ + Malonyl-acyl-carrierprotein- + 10-methyl-dodecanoyl-ACP → CO2 + ACP + 12-methyl-3-oxo-tetra-decanoyl-ACP | cytosol | 2.3.1.0 | peg.2738 and peg.2742 | -
12-methyl-3-oxo-tetra-decanoyl-ACP:NADP+ oxidoreductase | NADPH + H+ + 12-methyl-3-oxo-tetra-decanoyl-ACP ⇌ NADP + 12-methyl-3-hydroxy-tetra-decanoyl-ACP | cytosol | 1.1.1.0 | peg.1213 or peg.2740 or peg.3151 or peg.549 | -
12-methyl-3-hydroxy-tetra-decanoyl-ACP hydro-lyase | 12-methyl-3-hydroxy-tetra-decanoyl-ACP ⇌ H2O + 12-methyl-trans-tetra-dec-2-enoyl-ACP | cytosol | 4.2.1.0 | peg.1081 | -
12-methyl-trans-tetra-dec-2-enoyl-ACP:NADP+ oxidoreductase (A-specific) | NADPH + H+ + 12-methyl-trans-tetra-dec-2-enoyl-ACP → NADP + 12-methyl-tetra-decanoyl-ACP | cytosol | 1.3.1.0 | peg.3132 | -
12-methyl-tetra-decanoyl-ACP:malonyl-[acyl-carrier-protein] C-acyltransferase (decarboxylating) | H+ + Malonyl-acyl-carrierprotein- + 12-methyl-tetra-decanoyl-ACP → CO2 + ACP + 14-methyl-3-oxo-hexa-decanoyl-ACP | cytosol | 2.3.1.0 | peg.2738 and peg.2742 | -
14-methyl-3-oxo-hexa-decanoyl-ACP:NADP+ oxidoreductase | NADPH + H+ + 14-methyl-3-oxo-hexa-decanoyl-ACP ⇌ NADP + 14-methyl-3-hydroxy-hexa-decanoyl-ACP | cytosol | 1.1.1.0 | peg.1213 or peg.2740 or peg.3151 or peg.549 | -
14-methyl-3-hydroxy-hexa-decanoyl-ACP hydro-lyase | 14-methyl-3-hydroxy-hexa-decanoyl-ACP ⇌ H2O + 14-methyl-trans-hexa-dec-2-enoyl-ACP | cytosol | 4.2.1.0 | peg.1081 | -
14-methyl-trans-hexa-dec-2-enoyl-ACP:NAD+ oxidoreductase (A-specific) | NADH + H+ + 14-methyl-trans-hexa-dec-2-enoyl-ACP → NAD + 14-methyl-hexa-decanoyl-ACP | cytosol | 1.3.1.0 | peg.3468 | -
14-methyl-trans-hexa-dec-2-enoyl-ACP:NADP+ oxidoreductase (A-specific) | NADPH + H+ + 14-methyl-trans-hexa-dec-2-enoyl-ACP → NADP + 14-methyl-hexa-decanoyl-ACP | cytosol | 1.3.1.0 | peg.3132 | -
12-methyl-trans-tetra-dec-2-enoyl-ACP:NAD+ oxidoreductase (A-specific) | NADH + H+ + 12-methyl-trans-tetra-dec-2-enoyl-ACP → NAD + 12-methyl-tetra-decanoyl-ACP | cytosol | 1.3.1.0 | peg.3468 | -
10-methyl-trans-dodec-2-enoyl-ACP:NAD+ oxidoreductase (A-specific) | NADH + H+ + 10-methyl-trans-dodec-2-enoyl-ACP → NAD + 10-methyl-dodecanoyl-ACP | cytosol | 1.3.1.0 | peg.3468 | -
8-methyl-trans-dec-2-enoyl-ACP:NAD+ oxidoreductase (A-specific) | NADH + H+ + 8-methyl-trans-dec-2-enoyl-ACP → NAD + 8-methyl-decanoyl-ACP | cytosol | 1.3.1.0 | peg.3468 | -
6-methyl-trans-oct-2-enoyl-ACP:NADP+ oxidoreductase (A-specific) | NADPH + H+ + 6-methyl-trans-oct-2-enoyl-ACP → NADP + 6-methyl-octanoyl-ACP | cytosol | 1.3.1.0 | peg.3132 | -
4-methyl-trans-hex-2-enoyl-ACP:NAD+ oxidoreductase (A-specific) | NADH + H+ + 4-methyl-trans-hex-2-enoyl-ACP → NAD + 4-methyl-hexanoyl-ACP | cytosol | 1.3.1.0 | peg.3468 | -
palmitoyl-1-acylglycerol-3-phosphate O-acyltransferase | Palmitoyl-CoA + 1-hexadecanoyl-sn-glycerol 3-phosphate → CoA + 1,2-dihexadecanoyl-sn-glycerol 3-phosphate | cytosol | 2.3.1.51 | peg.1595 or peg.2070 or peg.253 or peg.3913 | -
diacylglycerol kinase (n-C16:0) | ATP + 1,2-Diacyl-sn-glycerol dihexadecanoyl ⇌ ADP + 1,2-dihexadecanoyl-sn-glycerol 3-phosphate | cytosol | 2.7.1.107 | peg.760 | -
CDP-diacylglycerol synthetase (n-C16:0) | CTP + 1,2-dihexadecanoyl-sn-glycerol 3-phosphate ⇌ PPi + CDP-1,2-dihexadecanoylglycerol | cytosol | 2.7.7.41 | peg.3572 | -
Phosphatidylserine syntase (n-C16:0) | L-Serine + CDP-1,2-dihexadecanoylglycerol → CMP + H+ + phosphatidylserine dihexadecanoyl | cytosol | 2.7.8.8 | peg.3600 | -
Phosphatidylserine decarboxylase (n-C16:0) | 2 H+ + phosphatidylserine dihexadecanoyl ⇌ CO2 + phosphatidylethanolamine dihexadecanoyl | cytosol | 4.1.1.65 | peg.1504 | -
1-hexadecanoyl-sn-glycerol 3-phosphate O-acyltransferase (n-C16:0) | Palmitoyl-ACP + 1-hexadecanoyl-sn-glycerol 3-phosphate → ACP + 1,2-dihexadecanoyl-sn-glycerol 3-phosphate | cytosol | 2.3.1.51 | peg.1595 or peg.2070 or peg.253 or peg.3913 | -
1-tetradecanoyl-sn-glycerol 3-phosphate O-acyltransferase (n-C14:0) | Myristoyl-ACP + 1-tetradecanoyl-sn-glycerol 3-phosphate → ACP + 1,2-ditetradecanoyl-sn-glycerol 3-phosphate | cytosol | 2.3.1.51 | peg.1595 or peg.2070 or peg.253 or peg.3913 | -
5-methyl-3-oxo-hexanoyl-ACP:NADP+ oxidoreductase | NADPH + H+ + 5-methyl-3-oxo-hexanoyl-ACP ⇌ NADP + 5-methyl-3-hydroxy-hexanoyl-ACP | cytosol | 1.1.1.0 | peg.1213 or peg.2740 or peg.3151 or peg.549 | -
5-methyl-3-hydroxy-hexanoyl-ACP hydro-lyase | 5-methyl-3-hydroxy-hexanoyl-ACP ⇌ H2O + 5-methyl-trans-hex-2-enoyl-ACP | cytosol | 4.2.1.0 | peg.1081 | -
5-methyl-trans-hex-2-enoyl-ACP:NADP+ oxidoreductase (A-specific) | NADPH + H+ + 5-methyl-trans-hex-2-enoyl-ACP → NADP + 5-methyl-hexanoyl-ACP | cytosol | 1.3.1.0 | peg.3132 | -
5-methyl-hexanoyl-ACP:malonyl-[acyl-carrier-protein] C-acyltransferase (decarboxylating) | H+ + Malonyl-acyl-carrierprotein- + 5-methyl-hexanoyl-ACP → CO2 + ACP + 7-methyl-3-oxo-octanoyl-ACP | cytosol | 2.3.1.0 | peg.2738 and peg.2742 | -
7-methyl-3-oxo-octanoyl-ACP:NADP+ oxidoreductase | NADPH + H+ + 7-methyl-3-oxo-octanoyl-ACP ⇌ NADP + 7-methyl-3-hydroxy-octanoyl-ACP | cytosol | 1.1.1.0 | peg.1213 or peg.2740 or peg.3151 or peg.549 | -
7-methyl-3-hydroxy-octanoyl-ACP hydro-lyase | 7-methyl-3-hydroxy-octanoyl-ACP ⇌ H2O + 7-methyl-trans-oct-2-enoyl-ACP | cytosol | 4.2.1.0 | peg.1081 | -
7-methyl-trans-oct-2-enoyl-ACP:NADP+ oxidoreductase (A-specific) | NADPH + H+ + 7-methyl-trans-oct-2-enoyl-ACP → NADP + 7-methyl-octanoyl-ACP | cytosol | 1.3.1.0 | peg.3132 | -
7-methyl-octanoyl-ACP:malonyl-[acyl-carrier-protein] C-acyltransferase (decarboxylating) | H+ + Malonyl-acyl-carrierprotein- + 7-methyl-octanoyl-ACP → CO2 + ACP + 9-methyl-3-oxo-decanoyl-ACP | cytosol | 2.3.1.0 | peg.2738 and peg.2742 | -
9-methyl-3-oxo-decanoyl-ACP:NADP+ oxidoreductase | NADPH + H+ + 9-methyl-3-oxo-decanoyl-ACP ⇌ NADP + 9-methyl-3-hydroxy-decanoyl-ACP | cytosol | 1.1.1.0 | peg.1213 or peg.2740 or peg.3151 or peg.549 | -
9-methyl-3-hydroxy-decanoyl-ACP hydro-lyase | 9-methyl-3-hydroxy-decanoyl-ACP ⇌ H2O + 9-methyl-trans-dec-2-enoyl-ACP | cytosol | 4.2.1.0 | peg.1081 | -
9-methyl-trans-dec-2-enoyl-ACP:NAD+ oxidoreductase (A-specific) | NADH + H+ + 9-methyl-trans-dec-2-enoyl-ACP → NAD + 9-methyl-decanoyl-ACP | cytosol | 1.3.1.0 | peg.3468 | -
9-methyl-decanoyl-ACP:malonyl-[acyl-carrier-protein] C-acyltransferase (decarboxylating) | H+ + Malonyl-acyl-carrierprotein- + 9-methyl-decanoyl-ACP → CO2 + ACP + 11-methyl-3-oxo-dodecanoyl-ACP | cytosol | 2.3.1.0 | peg.2738 and peg.2742 | -
11-methyl-3-oxo-dodecanoyl-ACP:NADP+ oxidoreductase | NADPH + H+ + 11-methyl-3-oxo-dodecanoyl-ACP ⇌ NADP + 11-methyl-3-hydroxy-dodecanoyl-ACP | cytosol | 1.1.1.0 | peg.1213 or peg.2740 or peg.3151 or peg.549 | -
11-methyl-3-hydroxy-dodecanoyl-ACP hydro-lyase | 11-methyl-3-hydroxy-dodecanoyl-ACP ⇌ H2O + 11-methyl-trans-dodec-2-enoyl-ACP | cytosol | 4.2.1.0 | peg.1081 | -
11-methyl-trans-dodec-2-enoyl-ACP:NAD+ oxidoreductase (A-specific) | NADH + H+ + 11-methyl-trans-dodec-2-enoyl-ACP → NAD + 11-methyl-dodecanoyl-ACP | cytosol | 1.3.1.0 | peg.3468 | -
11-methyl-dodecanoyl-ACP:malonyl-[acyl-carrier-protein] C-acyltransferase (decarboxylating) | H+ + Malonyl-acyl-carrierprotein- + 11-methyl-dodecanoyl-ACP → CO2 + ACP + 13-methyl-3-oxo-tetra-decanoyl-ACP | cytosol | 2.3.1.0 | peg.2738 and peg.2742 | -
13-methyl-3-oxo-tetra-decanoyl-ACP:NADP+ oxidoreductase | NADPH + H+ + 13-methyl-3-oxo-tetra-decanoyl-ACP ⇌ NADP + 13-methyl-3-hydroxy-tetra-decanoyl-ACP | cytosol | 1.1.1.0 | peg.1213 or peg.2740 or peg.3151 or peg.549 | -
13-methyl-3-hydroxy-tetra-decanoyl-ACP hydro-lyase | 13-methyl-3-hydroxy-tetra-decanoyl-ACP ⇌ H2O + 13-methyl-trans-tetra-dec-2-enoyl-ACP | cytosol | 4.2.1.0 | peg.1081 | -
13-methyl-trans-tetra-dec-2-enoyl-ACP:NAD+ oxidoreductase (A-specific) | NADH + H+ + 13-methyl-trans-tetra-dec-2-enoyl-ACP → NAD + 13-methyl-tetra-decanoyl-ACP | cytosol | 1.3.1.0 | peg.3468 | -
13-methyl-tetra-decanoyl-ACP:malonyl-[acyl-carrier-protein] C-acyltransferase (decarboxylating) | H+ + Malonyl-acyl-carrierprotein- + 13-methyl-tetra-decanoyl-ACP → CO2 + ACP + 15-methyl-3-oxo-hexa-decanoyl-ACP | cytosol | 2.3.1.0 | peg.2738 and peg.2742 | -
15-methyl-3-oxo-hexa-decanoyl-ACP:NADP+ oxidoreductase | NADPH + H+ + 15-methyl-3-oxo-hexa-decanoyl-ACP ⇌ NADP + 15-methyl-3-hydroxy-hexa-decanoyl-ACP | cytosol | 1.1.1.0 | peg.1213 or peg.2740 or peg.3151 or peg.549 | -
15-methyl-3-hydroxy-hexa-decanoyl-ACP hydro-lyase | 15-methyl-3-hydroxy-hexa-decanoyl-ACP ⇌ H2O + 15-methyl-trans-hexa-dec-2-enoyl-ACP | cytosol | 4.2.1.0 | peg.1081 | -